# Pentose phosphate pathway - Sphingopyxis sp. USTB-05
KEGG pathway spus00030
Organism: Sphingopyxis sp. USTB-05 (Prokaryotes > Bacteria > Alphaproteobacteria > Sphingopyxis)
Derived from the reference map by orthology, which does not show that the pathway is active here.
Only part of this genome's gene assignments is listed here.
Class: Metabolism > Carbohydrate metabolism

[Pentose phosphate pathway, non-oxidative phase, fructose-6P => ribose-5P (module M00007, complete in this genome)]
Step 1: D-Fructose 6-phosphate + D-Glyceraldehyde 3-phosphate <=> D-Erythrose 4-phosphate + D-Xylulose 5-phosphate (R01067, EC 2.2.1.1). Catalysed by transketolase: tkt (KEC45_09220).
Step 2: D-Erythrose 4-phosphate + D-Fructose 6-phosphate <=> Sedoheptulose 7-phosphate + D-Glyceraldehyde 3-phosphate. Sedoheptulose 7-phosphate + D-Glyceraldehyde 3-phosphate <=> D-Erythrose 4-phosphate + D-Fructose 6-phosphate (R08575, EC 2.2.1.2). Catalysed by transaldolase: fsa (KEC45_14275).
Step 3: Sedoheptulose 7-phosphate + D-Glyceraldehyde 3-phosphate <=> D-Ribose 5-phosphate + D-Xylulose 5-phosphate (R01641, EC 2.2.1.1). Catalysed by transketolase: tkt.
Step 4: D-Xylulose 5-phosphate <=> D-Ribulose 5-phosphate. D-Ribulose 5-phosphate <=> D-Xylulose 5-phosphate (R01529, EC 5.1.3.1). Catalysed by ribulose-phosphate 3-epimerase: rpe (KEC45_16940).
Step 5: D-Ribulose 5-phosphate <=> D-Ribose 5-phosphate. D-Ribose 5-phosphate <=> D-Ribulose 5-phosphate (R01056, EC 5.3.1.6). Catalysed by ribose 5-phosphate isomerase B: rpiB (KEC45_06025).

[Pentose phosphate pathway (Pentose phosphate cycle) (module M00004, partly present)]
Step 1: beta-D-Glucose 6-phosphate => D-Glucono-1,5-lactone 6-phosphate. beta-D-Glucose 6-phosphate + NADP+ <=> D-Glucono-1,5-lactone 6-phosphate + NADPH + H+ (R02736, EC 1.1.1.363, 1.1.1.49). Catalysed by glucose-6-phosphate 1-dehydrogenase: zwf (KEC45_15125). Alternatively: beta-D-Glucose 6-phosphate + NAD+ <=> D-Glucono-1,5-lactone 6-phosphate + NADH + H+ (R10907, EC 1.1.1.363). Catalysed by glucose-6-phosphate 1-dehydrogenase: zwf.
Step 2: D-Glucono-1,5-lactone 6-phosphate => 6-Phospho-D-gluconate. Reaction R02035.
Step 3: 6-Phospho-D-gluconate => D-Ribulose 5-phosphate. Reaction R01528 or R10221.
Step 4: D-Ribulose 5-phosphate <=> D-Xylulose 5-phosphate. Reaction R01529 (rpe), as in step 4 of module M00007.
Step 5: From the product of step 3: D-Ribulose 5-phosphate <=> D-Ribose 5-phosphate. Reaction R01056 (rpiB), as in step 5 of module M00007.
Step 6: D-Ribose 5-phosphate + D-Xylulose 5-phosphate <=> Sedoheptulose 7-phosphate + D-Glyceraldehyde 3-phosphate. Reaction R01641 (tkt), as in step 3 of module M00007.
Step 7: Sedoheptulose 7-phosphate + D-Glyceraldehyde 3-phosphate <=> D-Erythrose 4-phosphate + D-Fructose 6-phosphate. Reaction R08575 (fsa), as in step 2 of module M00007.
Step 8: D-Erythrose 4-phosphate + D-Xylulose 5-phosphate <=> D-Fructose 6-phosphate + D-Glyceraldehyde 3-phosphate. Reaction R01067 (tkt), as in step 1 of module M00007.
Step 9: D-Fructose 6-phosphate <=> alpha-D-Glucose 6-phosphate. alpha-D-Glucose 6-phosphate <=> D-Fructose 6-phosphate (R13199, EC 5.3.1.9). Catalysed by glucose-6-phosphate isomerase: pgi (KEC45_08755).
Step 10: alpha-D-Glucose 6-phosphate <=> beta-D-Glucose 6-phosphate (R02739, EC 5.3.1.9). Catalysed by glucose-6-phosphate isomerase: pgi.

[Entner-Doudoroff pathway, glucose-6P => glyceraldehyde-3P + pyruvate (module M00008, partly present)]
Step 1: beta-D-Glucose 6-phosphate => D-Glucono-1,5-lactone 6-phosphate. Reaction R02736 (zwf), as in step 1 of module M00004.
Step 2: D-Glucono-1,5-lactone 6-phosphate => 6-Phospho-D-gluconate. Reaction R02035.
Step 3: 6-Phospho-D-gluconate => 2-Dehydro-3-deoxy-6-phospho-D-gluconate. 6-Phospho-D-gluconate <=> 2-Dehydro-3-deoxy-6-phospho-D-gluconate + H2O (R02036, EC 4.2.1.12). Catalysed by phosphogluconate dehydratase: edd (KEC45_15120).
Step 4: 2-Dehydro-3-deoxy-6-phospho-D-gluconate <=> D-Glyceraldehyde 3-phosphate + Pyruvate (R05605, EC 4.1.2.14). Catalysed by 2-dehydro-3-deoxyphosphogluconate aldolase / (4S)-4-hydroxy-2-oxoglutarate aldolase: eda (KEC45_15115).

[Further reactions]
- D-Fructose 1,6-bisphosphate <=> D-Glyceraldehyde 3-phosphate. D-Fructose 1,6-bisphosphate <=> Glycerone phosphate + D-Glyceraldehyde 3-phosphate (R01068, EC 4.1.2.13). Catalysed by fructose-bisphosphate aldolase, class I: KEC45_09205.
- D-Ribose 5-phosphate <=> 5-Phospho-alpha-D-ribose 1-diphosphate. ATP + D-Ribose 5-phosphate <=> AMP + 5-Phospho-alpha-D-ribose 1-diphosphate (R01049, EC 2.7.6.1). Catalysed by ribose-phosphate pyrophosphokinase: KEC45_18430.
- D-Fructose 1,6-bisphosphate => D-Fructose 6-phosphate. D-Fructose 1,6-bisphosphate + H2O <=> D-Fructose 6-phosphate + Orthophosphate (R00762, EC 3.1.3.11). Catalysed by fructose-1,6-bisphosphatase II / sedoheptulose-1,7-bisphosphatase: glpX (KEC45_17655).
- alpha-D-Glucose 6-phosphate <=> beta-D-Fructose 6-phosphate (R02740, EC 5.3.1.9). Catalysed by glucose-6-phosphate isomerase: pgi.
- D-Glycerate => 2-Phospho-D-glycerate. D-Glycerate + ATP <=> 2-Phospho-D-glycerate + ADP (R08572, EC 2.7.1.165). Catalysed by glycerate 2-kinase: KEC45_00040.
- D-Glucono-1,5-lactone => D-Gluconic acid. D-Glucono-1,5-lactone + H2O <=> D-Gluconic acid (R01519, EC 3.1.1.17). Catalysed by gluconolactonase: KEC45_05010, KEC45_15625.

[Modules complete in this genome]
- PRPP biosynthesis, ribose-5P => PRPP (M00005)
- Pentose phosphate pathway, non-oxidative phase, fructose-6P => ribose-5P (M00007)
